Metabolism of xenobiotics by cytochrome P450 in Homo sapiens (part 1 of 4)
Subsystem of ecModel (SysBioChalmers/EnzymeConstrained_humanModels), a genome-scale metabolic model of Homo sapiens. It holds 788 reactions and 114 genes.

1. (arm)
   benzo[a]pyrene + H+ + NADPH + O2 -> pmet_HMR_6992  (cytosol)
   Genes: CYP3A43 or CYP3A5 or CYP2C18 or CYP1B1 or CYP2C9 or CYP2C8 or CYP1A1 or CYP3A4 or CYP3A7 or CYP2C19 or CYP3A7-CYP3A51P

2. (No1)
   2.1786e-05 prot_Q9HB55 [extracellular] + pmet_HMR_6992 [cytosol] -> benzo[a]pyrene-9,10-oxide [cytosol] + H2O [cytosol] + NADP+ [cytosol]
   Genes: CYP3A43

3. HMR_6997
   benzo[a]pyrene-9,10-oxide -> 9-hydroxybenzo[a]pyrene  (cytosol)

4. (arm)
   9-hydroxybenzo[a]pyrene + H+ + NADPH + O2 -> pmet_HMR_7000  (cytosol)
   Genes: CYP3A43 or CYP3A5 or CYP2C18 or CYP1B1 or CYP2C9 or CYP2C8 or CYP1A1 or CYP3A4 or CYP3A7 or CYP2C19 or CYP3A7-CYP3A51P

5. (No1)
   2.1786e-05 prot_Q9HB55 [extracellular] + pmet_HMR_7000 [cytosol] -> 9-hydroxybenzo[a]pyrene-4,5-oxide [cytosol] + H2O [cytosol] + NADP+ [cytosol]
   Genes: CYP3A43

6. (No2)
   2.1786e-05 prot_P20815 [extracellular] + pmet_HMR_7000 [cytosol] -> 9-hydroxybenzo[a]pyrene-4,5-oxide [cytosol] + H2O [cytosol] + NADP+ [cytosol]
   Genes: CYP3A5

7. (No3)
   2.1786e-05 prot_P33260 [extracellular] + pmet_HMR_7000 [cytosol] -> 9-hydroxybenzo[a]pyrene-4,5-oxide [cytosol] + H2O [cytosol] + NADP+ [cytosol]
   Genes: CYP2C18

8. (No4)
   2.1786e-05 prot_Q16678 [extracellular] + pmet_HMR_7000 [cytosol] -> 9-hydroxybenzo[a]pyrene-4,5-oxide [cytosol] + H2O [cytosol] + NADP+ [cytosol]
   Genes: CYP1B1

9. (No5)
   1.177e-05 prot_P11712 [extracellular] + pmet_HMR_7000 [cytosol] -> 9-hydroxybenzo[a]pyrene-4,5-oxide [cytosol] + H2O [cytosol] + NADP+ [cytosol]
   Genes: CYP2C9

10. (No6)
   2.1786e-05 prot_P10632 [extracellular] + pmet_HMR_7000 [cytosol] -> 9-hydroxybenzo[a]pyrene-4,5-oxide [cytosol] + H2O [cytosol] + NADP+ [cytosol]
   Genes: CYP2C8

11. (No7)
   2.1786e-05 prot_P04798 [extracellular] + pmet_HMR_7000 [cytosol] -> 9-hydroxybenzo[a]pyrene-4,5-oxide [cytosol] + H2O [cytosol] + NADP+ [cytosol]
   Genes: CYP1A1

12. (No8)
   2.1786e-05 prot_P08684 [extracellular] + pmet_HMR_7000 [cytosol] -> 9-hydroxybenzo[a]pyrene-4,5-oxide [cytosol] + H2O [cytosol] + NADP+ [cytosol]
   Genes: CYP3A4

13. (No9)
   2.1786e-05 prot_P24462 [extracellular] + pmet_HMR_7000 [cytosol] -> 9-hydroxybenzo[a]pyrene-4,5-oxide [cytosol] + H2O [cytosol] + NADP+ [cytosol]
   Genes: CYP3A7

14. (No10)
   1.177e-05 prot_P33261 [extracellular] + pmet_HMR_7000 [cytosol] -> 9-hydroxybenzo[a]pyrene-4,5-oxide [cytosol] + H2O [cytosol] + NADP+ [cytosol]
   Genes: CYP2C19

15. (No2)
   2.1786e-05 prot_P20815 [extracellular] + pmet_HMR_6992 [cytosol] -> benzo[a]pyrene-9,10-oxide [cytosol] + H2O [cytosol] + NADP+ [cytosol]
   Genes: CYP3A5

16. (No3)
   2.1786e-05 prot_P33260 [extracellular] + pmet_HMR_6992 [cytosol] -> benzo[a]pyrene-9,10-oxide [cytosol] + H2O [cytosol] + NADP+ [cytosol]
   Genes: CYP2C18

17. (No4)
   2.1786e-05 prot_Q16678 [extracellular] + pmet_HMR_6992 [cytosol] -> benzo[a]pyrene-9,10-oxide [cytosol] + H2O [cytosol] + NADP+ [cytosol]
   Genes: CYP1B1

18. (No5)
   1.177e-05 prot_P11712 [extracellular] + pmet_HMR_6992 [cytosol] -> benzo[a]pyrene-9,10-oxide [cytosol] + H2O [cytosol] + NADP+ [cytosol]
   Genes: CYP2C9

19. (No6)
   2.1786e-05 prot_P10632 [extracellular] + pmet_HMR_6992 [cytosol] -> benzo[a]pyrene-9,10-oxide [cytosol] + H2O [cytosol] + NADP+ [cytosol]
   Genes: CYP2C8

20. (No7)
   2.1786e-05 prot_P04798 [extracellular] + pmet_HMR_6992 [cytosol] -> benzo[a]pyrene-9,10-oxide [cytosol] + H2O [cytosol] + NADP+ [cytosol]
   Genes: CYP1A1

21. (No8)
   2.1786e-05 prot_P08684 [extracellular] + pmet_HMR_6992 [cytosol] -> benzo[a]pyrene-9,10-oxide [cytosol] + H2O [cytosol] + NADP+ [cytosol]
   Genes: CYP3A4

22. (No9)
   2.1786e-05 prot_P24462 [extracellular] + pmet_HMR_6992 [cytosol] -> benzo[a]pyrene-9,10-oxide [cytosol] + H2O [cytosol] + NADP+ [cytosol]
   Genes: CYP3A7

23. (No10)
   1.177e-05 prot_P33261 [extracellular] + pmet_HMR_6992 [cytosol] -> benzo[a]pyrene-9,10-oxide [cytosol] + H2O [cytosol] + NADP+ [cytosol]
   Genes: CYP2C19

24. (arm)
   benzo[a]pyrene + H+ + NADPH + O2 -> pmet_HMR_6993  (cytosol)
   Genes: CYP3A43 or CYP3A5 or CYP2C18 or CYP1B1 or CYP2C9 or CYP2C8 or CYP1A1 or CYP3A4 or CYP3A7 or CYP2C19 or CYP3A7-CYP3A51P

25. (No1)
   2.1786e-05 prot_Q9HB55 [extracellular] + pmet_HMR_6993 [cytosol] -> benzo[a]pyrene-7,8-oxide [cytosol] + H2O [cytosol] + NADP+ [cytosol]
   Genes: CYP3A43

26. (No1)
   benzo[a]pyrene-7,8-oxide [cytosol] + H2O [cytosol] + 0.00020745 prot_P07099 [extracellular] -> benzo[a]pyrene-7,8-diol [cytosol]
   Genes: EPHX1

27. (arm)
   benzo[a]pyrene-7,8-diol + GSH + H+ -> pmet_HMR_6998  (cytosol)
   Genes: MGST1 or GSTO2 or GSTP1 or MGST2 or GSTT2 or GSTM1 or GSTM5 or GSTM3 or MGST3 or GSTO1 or GSTM4 or GSTA4 or GSTA3 or GSTA5 or GSTK1 or GSTM2 or GSTA1 or GSTA2 or GSTT1 or ENSG00000277897

28. (No1)
   2.0276e-07 prot_P10620 [extracellular] + pmet_HMR_6998 [cytosol] -> 7,8-dihydro-7-hydroxy-8-S-glutathionyl-benzo[a]pyrene [cytosol] + H2O [cytosol]
   Genes: MGST1

29. (No2)
   2.0276e-07 prot_Q9H4Y5 [extracellular] + pmet_HMR_6998 [cytosol] -> 7,8-dihydro-7-hydroxy-8-S-glutathionyl-benzo[a]pyrene [cytosol] + H2O [cytosol]
   Genes: GSTO2

30. (No3)
   2.0276e-07 prot_P09211 [extracellular] + pmet_HMR_6998 [cytosol] -> 7,8-dihydro-7-hydroxy-8-S-glutathionyl-benzo[a]pyrene [cytosol] + H2O [cytosol]
   Genes: GSTP1

31. (No4)
   2.0276e-07 prot_Q99735 [extracellular] + pmet_HMR_6998 [cytosol] -> 7,8-dihydro-7-hydroxy-8-S-glutathionyl-benzo[a]pyrene [cytosol] + H2O [cytosol]
   Genes: MGST2

32. (No5)
   2.0276e-07 prot_P09488 [extracellular] + pmet_HMR_6998 [cytosol] -> 7,8-dihydro-7-hydroxy-8-S-glutathionyl-benzo[a]pyrene [cytosol] + H2O [cytosol]
   Genes: GSTM1

33. (No6)
   2.0276e-07 prot_P46439 [extracellular] + pmet_HMR_6998 [cytosol] -> 7,8-dihydro-7-hydroxy-8-S-glutathionyl-benzo[a]pyrene [cytosol] + H2O [cytosol]
   Genes: GSTM5

34. (No7)
   2.0276e-07 prot_P21266 [extracellular] + pmet_HMR_6998 [cytosol] -> 7,8-dihydro-7-hydroxy-8-S-glutathionyl-benzo[a]pyrene [cytosol] + H2O [cytosol]
   Genes: GSTM3

35. (No8)
   2.0276e-07 prot_O14880 [extracellular] + pmet_HMR_6998 [cytosol] -> 7,8-dihydro-7-hydroxy-8-S-glutathionyl-benzo[a]pyrene [cytosol] + H2O [cytosol]
   Genes: MGST3

36. (No9)
   2.0276e-07 prot_P78417 [extracellular] + pmet_HMR_6998 [cytosol] -> 7,8-dihydro-7-hydroxy-8-S-glutathionyl-benzo[a]pyrene [cytosol] + H2O [cytosol]
   Genes: GSTO1

37. (No10)
   2.0276e-07 prot_Q03013 [extracellular] + pmet_HMR_6998 [cytosol] -> 7,8-dihydro-7-hydroxy-8-S-glutathionyl-benzo[a]pyrene [cytosol] + H2O [cytosol]
   Genes: GSTM4

38. (No11)
   2.0276e-07 prot_O15217 [extracellular] + pmet_HMR_6998 [cytosol] -> 7,8-dihydro-7-hydroxy-8-S-glutathionyl-benzo[a]pyrene [cytosol] + H2O [cytosol]
   Genes: GSTA4

39. (No12)
   2.0276e-07 prot_Q16772 [extracellular] + pmet_HMR_6998 [cytosol] -> 7,8-dihydro-7-hydroxy-8-S-glutathionyl-benzo[a]pyrene [cytosol] + H2O [cytosol]
   Genes: GSTA3

40. (No13)
   2.0276e-07 prot_Q7RTV2 [extracellular] + pmet_HMR_6998 [cytosol] -> 7,8-dihydro-7-hydroxy-8-S-glutathionyl-benzo[a]pyrene [cytosol] + H2O [cytosol]
   Genes: GSTA5

41. (No14)
   2.0276e-07 prot_Q9Y2Q3 [extracellular] + pmet_HMR_6998 [cytosol] -> 7,8-dihydro-7-hydroxy-8-S-glutathionyl-benzo[a]pyrene [cytosol] + H2O [cytosol]
   Genes: GSTK1

42. (No15)
   2.0276e-07 prot_P28161 [extracellular] + pmet_HMR_6998 [cytosol] -> 7,8-dihydro-7-hydroxy-8-S-glutathionyl-benzo[a]pyrene [cytosol] + H2O [cytosol]
   Genes: GSTM2

43. (No16)
   2.0276e-07 prot_P08263 [extracellular] + pmet_HMR_6998 [cytosol] -> 7,8-dihydro-7-hydroxy-8-S-glutathionyl-benzo[a]pyrene [cytosol] + H2O [cytosol]
   Genes: GSTA1

44. (No17)
   2.0276e-07 prot_P09210 [extracellular] + pmet_HMR_6998 [cytosol] -> 7,8-dihydro-7-hydroxy-8-S-glutathionyl-benzo[a]pyrene [cytosol] + H2O [cytosol]
   Genes: GSTA2

45. (No18)
   2.0276e-07 prot_P30711 [extracellular] + pmet_HMR_6998 [cytosol] -> 7,8-dihydro-7-hydroxy-8-S-glutathionyl-benzo[a]pyrene [cytosol] + H2O [cytosol]
   Genes: GSTT1

46. (No19)
   2.0276e-07 prot_P0CG29 [extracellular] + pmet_HMR_6998 [cytosol] -> 7,8-dihydro-7-hydroxy-8-S-glutathionyl-benzo[a]pyrene [cytosol] + H2O [cytosol]
   Genes: ENSG00000277897

47. (arm)
   benzo[a]pyrene-7,8-diol + H+ + NADPH + O2 -> pmet_HMR_6999  (cytosol)
   Genes: CYP3A43 or CYP3A5 or CYP2C18 or CYP1B1 or CYP2C9 or CYP2C8 or CYP1A1 or CYP3A4 or CYP3A7 or CYP2C19 or CYP3A7-CYP3A51P

48. (No1)
   2.1786e-05 prot_Q9HB55 [extracellular] + pmet_HMR_6999 [cytosol] -> benzo[a]pyrene-7,8-dihydrodiol-9,10-oxide [cytosol] + H2O [cytosol] + NADP+ [cytosol]
   Genes: CYP3A43

49. (No2)
   2.1786e-05 prot_P20815 [extracellular] + pmet_HMR_6999 [cytosol] -> benzo[a]pyrene-7,8-dihydrodiol-9,10-oxide [cytosol] + H2O [cytosol] + NADP+ [cytosol]
   Genes: CYP3A5

50. (No3)
   2.1786e-05 prot_P33260 [extracellular] + pmet_HMR_6999 [cytosol] -> benzo[a]pyrene-7,8-dihydrodiol-9,10-oxide [cytosol] + H2O [cytosol] + NADP+ [cytosol]
   Genes: CYP2C18

51. (No4)
   2.1786e-05 prot_Q16678 [extracellular] + pmet_HMR_6999 [cytosol] -> benzo[a]pyrene-7,8-dihydrodiol-9,10-oxide [cytosol] + H2O [cytosol] + NADP+ [cytosol]
   Genes: CYP1B1

52. (No5)
   1.177e-05 prot_P11712 [extracellular] + pmet_HMR_6999 [cytosol] -> benzo[a]pyrene-7,8-dihydrodiol-9,10-oxide [cytosol] + H2O [cytosol] + NADP+ [cytosol]
   Genes: CYP2C9

53. (No6)
   2.1786e-05 prot_P10632 [extracellular] + pmet_HMR_6999 [cytosol] -> benzo[a]pyrene-7,8-dihydrodiol-9,10-oxide [cytosol] + H2O [cytosol] + NADP+ [cytosol]
   Genes: CYP2C8

54. (No7)
   2.1786e-05 prot_P04798 [extracellular] + pmet_HMR_6999 [cytosol] -> benzo[a]pyrene-7,8-dihydrodiol-9,10-oxide [cytosol] + H2O [cytosol] + NADP+ [cytosol]
   Genes: CYP1A1

55. (No8)
   2.1786e-05 prot_P08684 [extracellular] + pmet_HMR_6999 [cytosol] -> benzo[a]pyrene-7,8-dihydrodiol-9,10-oxide [cytosol] + H2O [cytosol] + NADP+ [cytosol]
   Genes: CYP3A4

56. (No9)
   2.1786e-05 prot_P24462 [extracellular] + pmet_HMR_6999 [cytosol] -> benzo[a]pyrene-7,8-dihydrodiol-9,10-oxide [cytosol] + H2O [cytosol] + NADP+ [cytosol]
   Genes: CYP3A7

57. (No10)
   1.177e-05 prot_P33261 [extracellular] + pmet_HMR_6999 [cytosol] -> benzo[a]pyrene-7,8-dihydrodiol-9,10-oxide [cytosol] + H2O [cytosol] + NADP+ [cytosol]
   Genes: CYP2C19

58. (reversible) (No1)
   benzo[a]pyrene-7,8-diol [cytosol] + 0.00020745 prot_P07099 [extracellular] -> benzo[a]pyrene-7,8-oxide [cytosol] + H2O [cytosol]
   Genes: EPHX1

59. (No2)
   2.1786e-05 prot_P20815 [extracellular] + pmet_HMR_6993 [cytosol] -> benzo[a]pyrene-7,8-oxide [cytosol] + H2O [cytosol] + NADP+ [cytosol]
   Genes: CYP3A5

60. (No3)
   2.1786e-05 prot_P33260 [extracellular] + pmet_HMR_6993 [cytosol] -> benzo[a]pyrene-7,8-oxide [cytosol] + H2O [cytosol] + NADP+ [cytosol]
   Genes: CYP2C18

61. (No4)
   2.1786e-05 prot_Q16678 [extracellular] + pmet_HMR_6993 [cytosol] -> benzo[a]pyrene-7,8-oxide [cytosol] + H2O [cytosol] + NADP+ [cytosol]
   Genes: CYP1B1

62. (No5)
   1.177e-05 prot_P11712 [extracellular] + pmet_HMR_6993 [cytosol] -> benzo[a]pyrene-7,8-oxide [cytosol] + H2O [cytosol] + NADP+ [cytosol]
   Genes: CYP2C9

63. (No6)
   2.1786e-05 prot_P10632 [extracellular] + pmet_HMR_6993 [cytosol] -> benzo[a]pyrene-7,8-oxide [cytosol] + H2O [cytosol] + NADP+ [cytosol]
   Genes: CYP2C8

64. (No7)
   2.1786e-05 prot_P04798 [extracellular] + pmet_HMR_6993 [cytosol] -> benzo[a]pyrene-7,8-oxide [cytosol] + H2O [cytosol] + NADP+ [cytosol]
   Genes: CYP1A1

65. (No8)
   2.1786e-05 prot_P08684 [extracellular] + pmet_HMR_6993 [cytosol] -> benzo[a]pyrene-7,8-oxide [cytosol] + H2O [cytosol] + NADP+ [cytosol]
   Genes: CYP3A4

66. (No9)
   2.1786e-05 prot_P24462 [extracellular] + pmet_HMR_6993 [cytosol] -> benzo[a]pyrene-7,8-oxide [cytosol] + H2O [cytosol] + NADP+ [cytosol]
   Genes: CYP3A7

67. (No10)
   1.177e-05 prot_P33261 [extracellular] + pmet_HMR_6993 [cytosol] -> benzo[a]pyrene-7,8-oxide [cytosol] + H2O [cytosol] + NADP+ [cytosol]
   Genes: CYP2C19

68. (arm)
   benzo[a]pyrene + H+ + NADPH + O2 -> pmet_HMR_6994  (cytosol)
   Genes: CYP3A43 or CYP3A5 or CYP2C18 or CYP1B1 or CYP2C9 or CYP2C8 or CYP1A1 or CYP3A4 or CYP3A7 or CYP2C19 or CYP3A7-CYP3A51P

69. (No1)
   2.1786e-05 prot_Q9HB55 [extracellular] + pmet_HMR_6994 [cytosol] -> benzo[a]pyrene-4,5-oxide [cytosol] + H2O [cytosol] + NADP+ [cytosol]
   Genes: CYP3A43

70. (reversible) (arm)
   benzo[a]pyrene-4,5-oxide + GSH + H+ -> pmet_HMR_6995_REV  (cytosol)
   Genes: MGST1 or GSTO2 or GSTP1 or MGST2 or GSTT2 or GSTM1 or GSTM5 or GSTM3 or MGST3 or GSTO1 or GSTM4 or GSTA4 or GSTA3 or GSTA5 or GSTK1 or GSTM2 or GSTA1 or GSTA2 or GSTT1 or ENSG00000277897

71. (reversible) (No1)
   2.0276e-07 prot_P10620 [extracellular] + pmet_HMR_6995_REV [cytosol] -> 4,5-dihydro-4-hydroxy-5-S-glutathionyl-benzo[a]pyrene [cytosol]
   Genes: MGST1

72. (arm)
   4,5-dihydro-4-hydroxy-5-S-glutathionyl-benzo[a]pyrene -> pmet_HMR_6995  (cytosol)
   Genes: MGST1 or GSTO2 or GSTP1 or MGST2 or GSTT2 or GSTM1 or GSTM5 or GSTM3 or MGST3 or GSTO1 or GSTM4 or GSTA4 or GSTA3 or GSTA5 or GSTK1 or GSTM2 or GSTA1 or GSTA2 or GSTT1 or ENSG00000277897

73. (No1)
   2.8935e-08 prot_P10620 [extracellular] + pmet_HMR_6995 [cytosol] -> benzo[a]pyrene-4,5-oxide [cytosol] + GSH [cytosol] + H+ [cytosol]
   Genes: MGST1

74. (arm)
   (1R,2S)-naphthalene 1,2-oxide + GSH -> pmet_HMR_7003  (cytosol)
   Genes: MGST1 or GSTO2 or GSTP1 or MGST2 or GSTT2 or GSTM1 or GSTM5 or GSTM3 or MGST3 or GSTO1 or GSTM4 or GSTA4 or GSTA3 or GSTA5 or GSTK1 or GSTM2 or GSTA1 or GSTA2 or GSTT1 or ENSG00000277897

75. (No1)
   2.0276e-07 prot_P10620 [extracellular] + pmet_HMR_7003 [cytosol] -> (1R)-hydroxy-(2R)-glutathionyl-1,2-dihydronaphthalene [cytosol] + H+ [cytosol]
   Genes: MGST1

76. (No2)
   2.0276e-07 prot_Q9H4Y5 [extracellular] + pmet_HMR_7003 [cytosol] -> (1R)-hydroxy-(2R)-glutathionyl-1,2-dihydronaphthalene [cytosol] + H+ [cytosol]
   Genes: GSTO2

77. (No3)
   2.0276e-07 prot_P09211 [extracellular] + pmet_HMR_7003 [cytosol] -> (1R)-hydroxy-(2R)-glutathionyl-1,2-dihydronaphthalene [cytosol] + H+ [cytosol]
   Genes: GSTP1

78. (No4)
   2.0276e-07 prot_Q99735 [extracellular] + pmet_HMR_7003 [cytosol] -> (1R)-hydroxy-(2R)-glutathionyl-1,2-dihydronaphthalene [cytosol] + H+ [cytosol]
   Genes: MGST2

79. (No5)
   2.0276e-07 prot_P09488 [extracellular] + pmet_HMR_7003 [cytosol] -> (1R)-hydroxy-(2R)-glutathionyl-1,2-dihydronaphthalene [cytosol] + H+ [cytosol]
   Genes: GSTM1

80. (No6)
   2.0276e-07 prot_P46439 [extracellular] + pmet_HMR_7003 [cytosol] -> (1R)-hydroxy-(2R)-glutathionyl-1,2-dihydronaphthalene [cytosol] + H+ [cytosol]
   Genes: GSTM5

81. (No7)
   2.0276e-07 prot_P21266 [extracellular] + pmet_HMR_7003 [cytosol] -> (1R)-hydroxy-(2R)-glutathionyl-1,2-dihydronaphthalene [cytosol] + H+ [cytosol]
   Genes: GSTM3

82. (No8)
   2.0276e-07 prot_O14880 [extracellular] + pmet_HMR_7003 [cytosol] -> (1R)-hydroxy-(2R)-glutathionyl-1,2-dihydronaphthalene [cytosol] + H+ [cytosol]
   Genes: MGST3

83. (No9)
   2.0276e-07 prot_P78417 [extracellular] + pmet_HMR_7003 [cytosol] -> (1R)-hydroxy-(2R)-glutathionyl-1,2-dihydronaphthalene [cytosol] + H+ [cytosol]
   Genes: GSTO1

84. (No10)
   2.0276e-07 prot_Q03013 [extracellular] + pmet_HMR_7003 [cytosol] -> (1R)-hydroxy-(2R)-glutathionyl-1,2-dihydronaphthalene [cytosol] + H+ [cytosol]
   Genes: GSTM4

85. (No11)
   2.0276e-07 prot_O15217 [extracellular] + pmet_HMR_7003 [cytosol] -> (1R)-hydroxy-(2R)-glutathionyl-1,2-dihydronaphthalene [cytosol] + H+ [cytosol]
   Genes: GSTA4

86. (No12)
   2.0276e-07 prot_Q16772 [extracellular] + pmet_HMR_7003 [cytosol] -> (1R)-hydroxy-(2R)-glutathionyl-1,2-dihydronaphthalene [cytosol] + H+ [cytosol]
   Genes: GSTA3

87. (No13)
   2.0276e-07 prot_Q7RTV2 [extracellular] + pmet_HMR_7003 [cytosol] -> (1R)-hydroxy-(2R)-glutathionyl-1,2-dihydronaphthalene [cytosol] + H+ [cytosol]
   Genes: GSTA5

88. (No14)
   2.0276e-07 prot_Q9Y2Q3 [extracellular] + pmet_HMR_7003 [cytosol] -> (1R)-hydroxy-(2R)-glutathionyl-1,2-dihydronaphthalene [cytosol] + H+ [cytosol]
   Genes: GSTK1

89. (No15)
   2.0276e-07 prot_P28161 [extracellular] + pmet_HMR_7003 [cytosol] -> (1R)-hydroxy-(2R)-glutathionyl-1,2-dihydronaphthalene [cytosol] + H+ [cytosol]
   Genes: GSTM2

90. (No16)
   2.0276e-07 prot_P08263 [extracellular] + pmet_HMR_7003 [cytosol] -> (1R)-hydroxy-(2R)-glutathionyl-1,2-dihydronaphthalene [cytosol] + H+ [cytosol]
   Genes: GSTA1

91. (No17)
   2.0276e-07 prot_P09210 [extracellular] + pmet_HMR_7003 [cytosol] -> (1R)-hydroxy-(2R)-glutathionyl-1,2-dihydronaphthalene [cytosol] + H+ [cytosol]
   Genes: GSTA2

92. (No18)
   2.0276e-07 prot_P30711 [extracellular] + pmet_HMR_7003 [cytosol] -> (1R)-hydroxy-(2R)-glutathionyl-1,2-dihydronaphthalene [cytosol] + H+ [cytosol]
   Genes: GSTT1

93. (No19)
   2.0276e-07 prot_P0CG29 [extracellular] + pmet_HMR_7003 [cytosol] -> (1R)-hydroxy-(2R)-glutathionyl-1,2-dihydronaphthalene [cytosol] + H+ [cytosol]
   Genes: ENSG00000277897

94. (arm)
   (1S,2R)-naphthalene 1,2-oxide + GSH -> pmet_HMR_7013  (cytosol)
   Genes: MGST1 or GSTO2 or GSTP1 or MGST2 or GSTT2 or GSTM1 or GSTM5 or GSTM3 or MGST3 or GSTO1 or GSTM4 or GSTA4 or GSTA3 or GSTA5 or GSTK1 or GSTM2 or GSTA1 or GSTA2 or GSTT1 or ENSG00000277897

95. (No1)
   2.0276e-07 prot_P10620 [extracellular] + pmet_HMR_7013 [cytosol] -> (1S)-hydroxy-(2S)-glutathionyl-1,2-dihydronaphthalene [cytosol] + H+ [cytosol]
   Genes: MGST1

96. (No2)
   2.0276e-07 prot_Q9H4Y5 [extracellular] + pmet_HMR_7013 [cytosol] -> (1S)-hydroxy-(2S)-glutathionyl-1,2-dihydronaphthalene [cytosol] + H+ [cytosol]
   Genes: GSTO2

97. (No3)
   2.0276e-07 prot_P09211 [extracellular] + pmet_HMR_7013 [cytosol] -> (1S)-hydroxy-(2S)-glutathionyl-1,2-dihydronaphthalene [cytosol] + H+ [cytosol]
   Genes: GSTP1

98. (No4)
   2.0276e-07 prot_Q99735 [extracellular] + pmet_HMR_7013 [cytosol] -> (1S)-hydroxy-(2S)-glutathionyl-1,2-dihydronaphthalene [cytosol] + H+ [cytosol]
   Genes: MGST2

99. (No5)
   2.0276e-07 prot_P09488 [extracellular] + pmet_HMR_7013 [cytosol] -> (1S)-hydroxy-(2S)-glutathionyl-1,2-dihydronaphthalene [cytosol] + H+ [cytosol]
   Genes: GSTM1

100. (No6)
   2.0276e-07 prot_P46439 [extracellular] + pmet_HMR_7013 [cytosol] -> (1S)-hydroxy-(2S)-glutathionyl-1,2-dihydronaphthalene [cytosol] + H+ [cytosol]
   Genes: GSTM5

101. (No7)
   2.0276e-07 prot_P21266 [extracellular] + pmet_HMR_7013 [cytosol] -> (1S)-hydroxy-(2S)-glutathionyl-1,2-dihydronaphthalene [cytosol] + H+ [cytosol]
   Genes: GSTM3

102. (No8)
   2.0276e-07 prot_O14880 [extracellular] + pmet_HMR_7013 [cytosol] -> (1S)-hydroxy-(2S)-glutathionyl-1,2-dihydronaphthalene [cytosol] + H+ [cytosol]
   Genes: MGST3

103. (No9)
   2.0276e-07 prot_P78417 [extracellular] + pmet_HMR_7013 [cytosol] -> (1S)-hydroxy-(2S)-glutathionyl-1,2-dihydronaphthalene [cytosol] + H+ [cytosol]
   Genes: GSTO1

104. (No10)
   2.0276e-07 prot_Q03013 [extracellular] + pmet_HMR_7013 [cytosol] -> (1S)-hydroxy-(2S)-glutathionyl-1,2-dihydronaphthalene [cytosol] + H+ [cytosol]
   Genes: GSTM4

105. (No11)
   2.0276e-07 prot_O15217 [extracellular] + pmet_HMR_7013 [cytosol] -> (1S)-hydroxy-(2S)-glutathionyl-1,2-dihydronaphthalene [cytosol] + H+ [cytosol]
   Genes: GSTA4

106. (No12)
   2.0276e-07 prot_Q16772 [extracellular] + pmet_HMR_7013 [cytosol] -> (1S)-hydroxy-(2S)-glutathionyl-1,2-dihydronaphthalene [cytosol] + H+ [cytosol]
   Genes: GSTA3

107. (No13)
   2.0276e-07 prot_Q7RTV2 [extracellular] + pmet_HMR_7013 [cytosol] -> (1S)-hydroxy-(2S)-glutathionyl-1,2-dihydronaphthalene [cytosol] + H+ [cytosol]
   Genes: GSTA5

108. (No14)
   2.0276e-07 prot_Q9Y2Q3 [extracellular] + pmet_HMR_7013 [cytosol] -> (1S)-hydroxy-(2S)-glutathionyl-1,2-dihydronaphthalene [cytosol] + H+ [cytosol]
   Genes: GSTK1

109. (No15)
   2.0276e-07 prot_P28161 [extracellular] + pmet_HMR_7013 [cytosol] -> (1S)-hydroxy-(2S)-glutathionyl-1,2-dihydronaphthalene [cytosol] + H+ [cytosol]
   Genes: GSTM2

110. (No16)
   2.0276e-07 prot_P08263 [extracellular] + pmet_HMR_7013 [cytosol] -> (1S)-hydroxy-(2S)-glutathionyl-1,2-dihydronaphthalene [cytosol] + H+ [cytosol]
   Genes: GSTA1

111. (No17)
   2.0276e-07 prot_P09210 [extracellular] + pmet_HMR_7013 [cytosol] -> (1S)-hydroxy-(2S)-glutathionyl-1,2-dihydronaphthalene [cytosol] + H+ [cytosol]
   Genes: GSTA2

112. (No18)
   2.0276e-07 prot_P30711 [extracellular] + pmet_HMR_7013 [cytosol] -> (1S)-hydroxy-(2S)-glutathionyl-1,2-dihydronaphthalene [cytosol] + H+ [cytosol]
   Genes: GSTT1

113. (No19)
   2.0276e-07 prot_P0CG29 [extracellular] + pmet_HMR_7013 [cytosol] -> (1S)-hydroxy-(2S)-glutathionyl-1,2-dihydronaphthalene [cytosol] + H+ [cytosol]
   Genes: ENSG00000277897

114. (arm)
   aflatoxin B1-exo-8,9-epoxide + GSH + H+ -> pmet_HMR_7022  (cytosol)
   Genes: MGST1 or GSTO2 or GSTP1 or MGST2 or GSTT2 or GSTM1 or GSTM5 or GSTM3 or MGST3 or GSTO1 or GSTM4 or GSTA4 or GSTA3 or GSTA5 or GSTK1 or GSTM2 or GSTA1 or GSTA2 or GSTT1 or ENSG00000277897

115. (No1)
   2.0276e-07 prot_P10620 [extracellular] + pmet_HMR_7022 [cytosol] -> aflatoxin B1-exo-8,9-epoxide-GSH [cytosol]
   Genes: MGST1

116. (No2)
   2.0276e-07 prot_Q9H4Y5 [extracellular] + pmet_HMR_7022 [cytosol] -> aflatoxin B1-exo-8,9-epoxide-GSH [cytosol]
   Genes: GSTO2

117. (No3)
   2.0276e-07 prot_P09211 [extracellular] + pmet_HMR_7022 [cytosol] -> aflatoxin B1-exo-8,9-epoxide-GSH [cytosol]
   Genes: GSTP1

118. (No4)
   2.0276e-07 prot_Q99735 [extracellular] + pmet_HMR_7022 [cytosol] -> aflatoxin B1-exo-8,9-epoxide-GSH [cytosol]
   Genes: MGST2

119. (No5)
   2.0276e-07 prot_P09488 [extracellular] + pmet_HMR_7022 [cytosol] -> aflatoxin B1-exo-8,9-epoxide-GSH [cytosol]
   Genes: GSTM1

120. (No6)
   2.0276e-07 prot_P46439 [extracellular] + pmet_HMR_7022 [cytosol] -> aflatoxin B1-exo-8,9-epoxide-GSH [cytosol]
   Genes: GSTM5

121. (No7)
   2.0276e-07 prot_P21266 [extracellular] + pmet_HMR_7022 [cytosol] -> aflatoxin B1-exo-8,9-epoxide-GSH [cytosol]
   Genes: GSTM3

122. (No8)
   2.0276e-07 prot_O14880 [extracellular] + pmet_HMR_7022 [cytosol] -> aflatoxin B1-exo-8,9-epoxide-GSH [cytosol]
   Genes: MGST3

123. (No9)
   2.0276e-07 prot_P78417 [extracellular] + pmet_HMR_7022 [cytosol] -> aflatoxin B1-exo-8,9-epoxide-GSH [cytosol]
   Genes: GSTO1

124. (No10)
   2.0276e-07 prot_Q03013 [extracellular] + pmet_HMR_7022 [cytosol] -> aflatoxin B1-exo-8,9-epoxide-GSH [cytosol]
   Genes: GSTM4

125. (No11)
   2.0276e-07 prot_O15217 [extracellular] + pmet_HMR_7022 [cytosol] -> aflatoxin B1-exo-8,9-epoxide-GSH [cytosol]
   Genes: GSTA4

126. (No12)
   2.0276e-07 prot_Q16772 [extracellular] + pmet_HMR_7022 [cytosol] -> aflatoxin B1-exo-8,9-epoxide-GSH [cytosol]
   Genes: GSTA3

127. (No13)
   2.0276e-07 prot_Q7RTV2 [extracellular] + pmet_HMR_7022 [cytosol] -> aflatoxin B1-exo-8,9-epoxide-GSH [cytosol]
   Genes: GSTA5

128. (No14)
   2.0276e-07 prot_Q9Y2Q3 [extracellular] + pmet_HMR_7022 [cytosol] -> aflatoxin B1-exo-8,9-epoxide-GSH [cytosol]
   Genes: GSTK1

129. (No15)
   2.0276e-07 prot_P28161 [extracellular] + pmet_HMR_7022 [cytosol] -> aflatoxin B1-exo-8,9-epoxide-GSH [cytosol]
   Genes: GSTM2

130. (No16)
   2.0276e-07 prot_P08263 [extracellular] + pmet_HMR_7022 [cytosol] -> aflatoxin B1-exo-8,9-epoxide-GSH [cytosol]
   Genes: GSTA1

131. (No17)
   2.0276e-07 prot_P09210 [extracellular] + pmet_HMR_7022 [cytosol] -> aflatoxin B1-exo-8,9-epoxide-GSH [cytosol]
   Genes: GSTA2

132. (No18)
   2.0276e-07 prot_P30711 [extracellular] + pmet_HMR_7022 [cytosol] -> aflatoxin B1-exo-8,9-epoxide-GSH [cytosol]
   Genes: GSTT1

133. (No19)
   2.0276e-07 prot_P0CG29 [extracellular] + pmet_HMR_7022 [cytosol] -> aflatoxin B1-exo-8,9-epoxide-GSH [cytosol]
   Genes: ENSG00000277897

134. (arm)
   GSH + trichloroethene -> pmet_HMR_7029  (cytosol)
   Genes: MGST1 or GSTO2 or GSTP1 or MGST2 or GSTT2 or GSTM1 or GSTM5 or GSTM3 or MGST3 or GSTO1 or GSTM4 or GSTA4 or GSTA3 or GSTA5 or GSTK1 or GSTM2 or GSTA1 or GSTA2 or GSTT1 or ENSG00000277897

135. (No1)
   2.0276e-07 prot_P10620 [extracellular] + pmet_HMR_7029 [cytosol] -> hydrochloride [cytosol] + S-(1,2-dichlorovinyl)glutathione [cytosol]
   Genes: MGST1

136. (No2)
   2.0276e-07 prot_Q9H4Y5 [extracellular] + pmet_HMR_7029 [cytosol] -> hydrochloride [cytosol] + S-(1,2-dichlorovinyl)glutathione [cytosol]
   Genes: GSTO2

137. (No3)
   2.0276e-07 prot_P09211 [extracellular] + pmet_HMR_7029 [cytosol] -> hydrochloride [cytosol] + S-(1,2-dichlorovinyl)glutathione [cytosol]
   Genes: GSTP1

138. (No4)
   2.0276e-07 prot_Q99735 [extracellular] + pmet_HMR_7029 [cytosol] -> hydrochloride [cytosol] + S-(1,2-dichlorovinyl)glutathione [cytosol]
   Genes: MGST2

139. (No5)
   2.0276e-07 prot_P09488 [extracellular] + pmet_HMR_7029 [cytosol] -> hydrochloride [cytosol] + S-(1,2-dichlorovinyl)glutathione [cytosol]
   Genes: GSTM1

140. (No6)
   2.0276e-07 prot_P46439 [extracellular] + pmet_HMR_7029 [cytosol] -> hydrochloride [cytosol] + S-(1,2-dichlorovinyl)glutathione [cytosol]
   Genes: GSTM5

141. (No7)
   2.0276e-07 prot_P21266 [extracellular] + pmet_HMR_7029 [cytosol] -> hydrochloride [cytosol] + S-(1,2-dichlorovinyl)glutathione [cytosol]
   Genes: GSTM3

142. (No8)
   2.0276e-07 prot_O14880 [extracellular] + pmet_HMR_7029 [cytosol] -> hydrochloride [cytosol] + S-(1,2-dichlorovinyl)glutathione [cytosol]
   Genes: MGST3

143. (No9)
   2.0276e-07 prot_P78417 [extracellular] + pmet_HMR_7029 [cytosol] -> hydrochloride [cytosol] + S-(1,2-dichlorovinyl)glutathione [cytosol]
   Genes: GSTO1

144. (No10)
   2.0276e-07 prot_Q03013 [extracellular] + pmet_HMR_7029 [cytosol] -> hydrochloride [cytosol] + S-(1,2-dichlorovinyl)glutathione [cytosol]
   Genes: GSTM4

145. (No11)
   2.0276e-07 prot_O15217 [extracellular] + pmet_HMR_7029 [cytosol] -> hydrochloride [cytosol] + S-(1,2-dichlorovinyl)glutathione [cytosol]
   Genes: GSTA4

146. (No12)
   2.0276e-07 prot_Q16772 [extracellular] + pmet_HMR_7029 [cytosol] -> hydrochloride [cytosol] + S-(1,2-dichlorovinyl)glutathione [cytosol]
   Genes: GSTA3

147. (No13)
   2.0276e-07 prot_Q7RTV2 [extracellular] + pmet_HMR_7029 [cytosol] -> hydrochloride [cytosol] + S-(1,2-dichlorovinyl)glutathione [cytosol]
   Genes: GSTA5

148. (No14)
   2.0276e-07 prot_Q9Y2Q3 [extracellular] + pmet_HMR_7029 [cytosol] -> hydrochloride [cytosol] + S-(1,2-dichlorovinyl)glutathione [cytosol]
   Genes: GSTK1

149. (No15)
   2.0276e-07 prot_P28161 [extracellular] + pmet_HMR_7029 [cytosol] -> hydrochloride [cytosol] + S-(1,2-dichlorovinyl)glutathione [cytosol]
   Genes: GSTM2

150. (No16)
   2.0276e-07 prot_P08263 [extracellular] + pmet_HMR_7029 [cytosol] -> hydrochloride [cytosol] + S-(1,2-dichlorovinyl)glutathione [cytosol]
   Genes: GSTA1

151. (No17)
   2.0276e-07 prot_P09210 [extracellular] + pmet_HMR_7029 [cytosol] -> hydrochloride [cytosol] + S-(1,2-dichlorovinyl)glutathione [cytosol]
   Genes: GSTA2

152. (No18)
   2.0276e-07 prot_P30711 [extracellular] + pmet_HMR_7029 [cytosol] -> hydrochloride [cytosol] + S-(1,2-dichlorovinyl)glutathione [cytosol]
   Genes: GSTT1

153. (No19)
   2.0276e-07 prot_P0CG29 [extracellular] + pmet_HMR_7029 [cytosol] -> hydrochloride [cytosol] + S-(1,2-dichlorovinyl)glutathione [cytosol]
   Genes: ENSG00000277897

154. (arm)
   bromobenzene-3,4-oxide + GSH + H+ -> pmet_HMR_7041  (cytosol)
   Genes: MGST1 or GSTO2 or GSTP1 or MGST2 or GSTT2 or GSTM1 or GSTM5 or GSTM3 or MGST3 or GSTO1 or GSTM4 or GSTA4 or GSTA3 or GSTA5 or GSTK1 or GSTM2 or GSTA1 or GSTA2 or GSTT1 or ENSG00000277897

155. (No1)
   2.0276e-07 prot_P10620 [extracellular] + pmet_HMR_7041 [cytosol] -> 3,4-dihydro-3-hydroxy-4-S-glutathionyl bromobenzene [cytosol]
   Genes: MGST1

156. (No2)
   2.0276e-07 prot_Q9H4Y5 [extracellular] + pmet_HMR_7041 [cytosol] -> 3,4-dihydro-3-hydroxy-4-S-glutathionyl bromobenzene [cytosol]
   Genes: GSTO2

157. (No3)
   2.0276e-07 prot_P09211 [extracellular] + pmet_HMR_7041 [cytosol] -> 3,4-dihydro-3-hydroxy-4-S-glutathionyl bromobenzene [cytosol]
   Genes: GSTP1

158. (No4)
   2.0276e-07 prot_Q99735 [extracellular] + pmet_HMR_7041 [cytosol] -> 3,4-dihydro-3-hydroxy-4-S-glutathionyl bromobenzene [cytosol]
   Genes: MGST2

159. (No5)
   2.0276e-07 prot_P09488 [extracellular] + pmet_HMR_7041 [cytosol] -> 3,4-dihydro-3-hydroxy-4-S-glutathionyl bromobenzene [cytosol]
   Genes: GSTM1

160. (No6)
   2.0276e-07 prot_P46439 [extracellular] + pmet_HMR_7041 [cytosol] -> 3,4-dihydro-3-hydroxy-4-S-glutathionyl bromobenzene [cytosol]
   Genes: GSTM5

161. (No7)
   2.0276e-07 prot_P21266 [extracellular] + pmet_HMR_7041 [cytosol] -> 3,4-dihydro-3-hydroxy-4-S-glutathionyl bromobenzene [cytosol]
   Genes: GSTM3

162. (No8)
   2.0276e-07 prot_O14880 [extracellular] + pmet_HMR_7041 [cytosol] -> 3,4-dihydro-3-hydroxy-4-S-glutathionyl bromobenzene [cytosol]
   Genes: MGST3

163. (No9)
   2.0276e-07 prot_P78417 [extracellular] + pmet_HMR_7041 [cytosol] -> 3,4-dihydro-3-hydroxy-4-S-glutathionyl bromobenzene [cytosol]
   Genes: GSTO1

164. (No10)
   2.0276e-07 prot_Q03013 [extracellular] + pmet_HMR_7041 [cytosol] -> 3,4-dihydro-3-hydroxy-4-S-glutathionyl bromobenzene [cytosol]
   Genes: GSTM4

165. (No11)
   2.0276e-07 prot_O15217 [extracellular] + pmet_HMR_7041 [cytosol] -> 3,4-dihydro-3-hydroxy-4-S-glutathionyl bromobenzene [cytosol]
   Genes: GSTA4

166. (No12)
   2.0276e-07 prot_Q16772 [extracellular] + pmet_HMR_7041 [cytosol] -> 3,4-dihydro-3-hydroxy-4-S-glutathionyl bromobenzene [cytosol]
   Genes: GSTA3

167. (No13)
   2.0276e-07 prot_Q7RTV2 [extracellular] + pmet_HMR_7041 [cytosol] -> 3,4-dihydro-3-hydroxy-4-S-glutathionyl bromobenzene [cytosol]
   Genes: GSTA5

168. (No14)
   2.0276e-07 prot_Q9Y2Q3 [extracellular] + pmet_HMR_7041 [cytosol] -> 3,4-dihydro-3-hydroxy-4-S-glutathionyl bromobenzene [cytosol]
   Genes: GSTK1

169. (No15)
   2.0276e-07 prot_P28161 [extracellular] + pmet_HMR_7041 [cytosol] -> 3,4-dihydro-3-hydroxy-4-S-glutathionyl bromobenzene [cytosol]
   Genes: GSTM2

170. (No16)
   2.0276e-07 prot_P08263 [extracellular] + pmet_HMR_7041 [cytosol] -> 3,4-dihydro-3-hydroxy-4-S-glutathionyl bromobenzene [cytosol]
   Genes: GSTA1

171. (No17)
   2.0276e-07 prot_P09210 [extracellular] + pmet_HMR_7041 [cytosol] -> 3,4-dihydro-3-hydroxy-4-S-glutathionyl bromobenzene [cytosol]
   Genes: GSTA2

172. (No18)
   2.0276e-07 prot_P30711 [extracellular] + pmet_HMR_7041 [cytosol] -> 3,4-dihydro-3-hydroxy-4-S-glutathionyl bromobenzene [cytosol]
   Genes: GSTT1

173. (No19)
   2.0276e-07 prot_P0CG29 [extracellular] + pmet_HMR_7041 [cytosol] -> 3,4-dihydro-3-hydroxy-4-S-glutathionyl bromobenzene [cytosol]
   Genes: ENSG00000277897

174. (arm)
   bromobenzene-2,3-oxide + GSH + H+ -> pmet_HMR_7050  (cytosol)
   Genes: MGST1 or GSTO2 or GSTP1 or MGST2 or GSTT2 or GSTM1 or GSTM5 or GSTM3 or MGST3 or GSTO1 or GSTM4 or GSTA4 or GSTA3 or GSTA5 or GSTK1 or GSTM2 or GSTA1 or GSTA2 or GSTT1 or ENSG00000277897

175. (No1)
   2.0276e-07 prot_P10620 [extracellular] + pmet_HMR_7050 [cytosol] -> 2,3-dihydro-2-S-glutathionyl-3-hydroxy bromobenzene [cytosol]
   Genes: MGST1

176. (No2)
   2.0276e-07 prot_Q9H4Y5 [extracellular] + pmet_HMR_7050 [cytosol] -> 2,3-dihydro-2-S-glutathionyl-3-hydroxy bromobenzene [cytosol]
   Genes: GSTO2

177. (No3)
   2.0276e-07 prot_P09211 [extracellular] + pmet_HMR_7050 [cytosol] -> 2,3-dihydro-2-S-glutathionyl-3-hydroxy bromobenzene [cytosol]
   Genes: GSTP1

178. (No4)
   2.0276e-07 prot_Q99735 [extracellular] + pmet_HMR_7050 [cytosol] -> 2,3-dihydro-2-S-glutathionyl-3-hydroxy bromobenzene [cytosol]
   Genes: MGST2

179. (No5)
   2.0276e-07 prot_P09488 [extracellular] + pmet_HMR_7050 [cytosol] -> 2,3-dihydro-2-S-glutathionyl-3-hydroxy bromobenzene [cytosol]
   Genes: GSTM1

180. (No6)
   2.0276e-07 prot_P46439 [extracellular] + pmet_HMR_7050 [cytosol] -> 2,3-dihydro-2-S-glutathionyl-3-hydroxy bromobenzene [cytosol]
   Genes: GSTM5

181. (No7)
   2.0276e-07 prot_P21266 [extracellular] + pmet_HMR_7050 [cytosol] -> 2,3-dihydro-2-S-glutathionyl-3-hydroxy bromobenzene [cytosol]
   Genes: GSTM3

182. (No8)
   2.0276e-07 prot_O14880 [extracellular] + pmet_HMR_7050 [cytosol] -> 2,3-dihydro-2-S-glutathionyl-3-hydroxy bromobenzene [cytosol]
   Genes: MGST3

183. (No9)
   2.0276e-07 prot_P78417 [extracellular] + pmet_HMR_7050 [cytosol] -> 2,3-dihydro-2-S-glutathionyl-3-hydroxy bromobenzene [cytosol]
   Genes: GSTO1

184. (No10)
   2.0276e-07 prot_Q03013 [extracellular] + pmet_HMR_7050 [cytosol] -> 2,3-dihydro-2-S-glutathionyl-3-hydroxy bromobenzene [cytosol]
   Genes: GSTM4

185. (No11)
   2.0276e-07 prot_O15217 [extracellular] + pmet_HMR_7050 [cytosol] -> 2,3-dihydro-2-S-glutathionyl-3-hydroxy bromobenzene [cytosol]
   Genes: GSTA4

186. (No12)
   2.0276e-07 prot_Q16772 [extracellular] + pmet_HMR_7050 [cytosol] -> 2,3-dihydro-2-S-glutathionyl-3-hydroxy bromobenzene [cytosol]
   Genes: GSTA3

187. (No13)
   2.0276e-07 prot_Q7RTV2 [extracellular] + pmet_HMR_7050 [cytosol] -> 2,3-dihydro-2-S-glutathionyl-3-hydroxy bromobenzene [cytosol]
   Genes: GSTA5

188. (No14)
   2.0276e-07 prot_Q9Y2Q3 [extracellular] + pmet_HMR_7050 [cytosol] -> 2,3-dihydro-2-S-glutathionyl-3-hydroxy bromobenzene [cytosol]
   Genes: GSTK1

189. (No15)
   2.0276e-07 prot_P28161 [extracellular] + pmet_HMR_7050 [cytosol] -> 2,3-dihydro-2-S-glutathionyl-3-hydroxy bromobenzene [cytosol]
   Genes: GSTM2

190. (No16)
   2.0276e-07 prot_P08263 [extracellular] + pmet_HMR_7050 [cytosol] -> 2,3-dihydro-2-S-glutathionyl-3-hydroxy bromobenzene [cytosol]
   Genes: GSTA1

191. (No17)
   2.0276e-07 prot_P09210 [extracellular] + pmet_HMR_7050 [cytosol] -> 2,3-dihydro-2-S-glutathionyl-3-hydroxy bromobenzene [cytosol]
   Genes: GSTA2

192. (No18)
   2.0276e-07 prot_P30711 [extracellular] + pmet_HMR_7050 [cytosol] -> 2,3-dihydro-2-S-glutathionyl-3-hydroxy bromobenzene [cytosol]
   Genes: GSTT1

193. (No19)
   2.0276e-07 prot_P0CG29 [extracellular] + pmet_HMR_7050 [cytosol] -> 2,3-dihydro-2-S-glutathionyl-3-hydroxy bromobenzene [cytosol]
   Genes: ENSG00000277897

194. (arm)
   1-nitronaphthalene-5,6-oxide + GSH + H+ -> pmet_HMR_7079  (cytosol)
   Genes: MGST1 or GSTO2 or GSTP1 or MGST2 or GSTT2 or GSTM1 or GSTM5 or GSTM3 or MGST3 or GSTO1 or GSTM4 or GSTA4 or GSTA3 or GSTA5 or GSTK1 or GSTM2 or GSTA1 or GSTA2 or GSTT1 or ENSG00000277897

195. (No1)
   2.0276e-07 prot_P10620 [extracellular] + pmet_HMR_7079 [cytosol] -> 1-nitro-5-hydroxy-6-glutathionyl-5,6-dihydronaphthalene [cytosol]
   Genes: MGST1

196. (No2)
   2.0276e-07 prot_Q9H4Y5 [extracellular] + pmet_HMR_7079 [cytosol] -> 1-nitro-5-hydroxy-6-glutathionyl-5,6-dihydronaphthalene [cytosol]
   Genes: GSTO2